formaldehyde assimilation III (dihydroxyacetone cycle) in an organism or community that the file does not name
Subsystem of BPE_RA11 (Devlin-Moyer/macaw), a genome-scale metabolic model of an organism or community that the file does not name. It holds 9 reactions and 8 genes.

- ATP + 3-phospho-D-glycerate ⇌ ADP + 3-phospho-D-glyceroyl-phosphate in the system. phosphoglycerate kinase;3-phosphoglycerate kinase (EC 2.7.2.3), encoded by BP0801 or BP1001.
- D-glyceraldehyde 3-phosphate + NAD+ + phosphate ⇌ 3-phospho-D-glyceroyl-phosphate + NADH + H+ in the system. glyceraldehyde-3-phosphate dehydrogenase;glyceraldehyde 3-phosphate dehydrogenase;NAD+-dependent glyceraldehyde-3-phosphate dehydrogenase;NAD-dependent glyceraldehyde-3-phosphate dehydrogenase (EC 1.2.1.12), encoded by BP1000.
- fructose 1,6-bisphosphate + H2O → beta-D-fructofuranose 6-phosphate + phosphate in the system. fructose 1,6-bisphosphatase;fructose-1,6-bisphosphatase;fructose-1,6-biphosphate phosphatase (EC 3.1.3.11), encoded by BP0868.
- Sedoheptulose7-phosphate + D-glyceraldehyde 3-phosphate ⇌ D-erythrose 4-phosphate + beta-D-fructofuranose 6-phosphate in the system. transaldolase (EC 2.2.1.2), encoded by BP1451.
- D-erythrose 4-phosphate + D-xylulose 5-phosphate ⇌ beta-D-fructofuranose 6-phosphate + D-glyceraldehyde 3-phosphate in the system. transketolase;D-fructose 6-phosphate:D-glyceraldehyde-3-phosphate glycolaldehydetransferase (EC 2.2.1.1), encoded by BP0999.
- D-glyceraldehyde 3-phosphate ⇌ glycerone phosphate in the system. triosephosphate isomerase;triose-phosphate isomerase;D-glyceraldehyde-3-phosphate aldose-ketose-isomerase;triose phosphate isomerase (EC 5.3.1.1), encoded by BP0801.
- Sedoheptulose7-phosphate + D-glyceraldehyde 3-phosphate ⇌ ribose-5-phosphate + D-xylulose 5-phosphate in the system. sedoheptulose-7-phosphate:D-glyceraldehyde-3-phosphate glycoaldehyde transferase;transketolase (EC 2.2.1.1), encoded by BP0999.
- ribose-5-phosphate ⇌ D-ribulose 5-phosphate in the system. ribose-5-phosphate isomerase A;ribose 5-phosphate isomerase (EC 5.3.1.6), encoded by BP2339.
- D-ribulose 5-phosphate ⇌ D-xylulose 5-phosphate in the system. ribulose phosphate 3-epimerase;ribulose-phosphate 3-epimerase;pentose-5-phosphate 3-epimerase (EC 5.1.3.1), encoded by BP3266.

Genes: BP0801, BP1001, BP1451, BP0999, BP3266, BP2339, BP0868, BP1000